One subsystem of 2702.194 (emmamglass/Gardnerella_Pangenome), a genome-scale metabolic model of Gardnerella vaginalis: 3 reactions and 5 genes.
The model file names no subsystems; reactions are grouped by the subsystem or pathway that their identifiers have in BiGG, VMH, KEGG or MetaCyc, so a group may be only a fragment of its pathway.
The model names genes by KEGG entries, such as bad:BAD_1085. These are probably homologs, not this organism's own genes.

1. Udp-N-Acetylmuramoyl-L-Alanyl-D-Glutamate:(L)-Meso-2,6-Diaminoheptanedioate Gamma-Ligase (Adp-Forming), EC 6.3.2.13
   meso-2,6-Diaminopimelate + ATP + UDP-N-acetylmuramoyl-L-alanyl-D-glutamate → UDP-N-acetylmuramoyl-L-alanyl-D-gamma-glutamyl-meso-2-6-diaminopimelate + ADP + Phosphate + H+  (cytosol)
   Genes: bad:BAD_1085 or sanw:G7063_06460

2. UDP-N-acetylmuramoyl-L-alanyl-D-glutamyl-meso-2,6-diaminopimeloyl-D-alanyl-D-alanine synthetase, EC 6.3.2.10, 6.3.2.15
   ATP + Ala-Ala + UDP-N-acetylmuramoyl-L-alanyl-D-gamma-glutamyl-meso-2-6-diaminopimelate ⇌ ADP + Phosphate + H+ + UDP-N-acetylmuramoyl-L-alanyl-D-glutamyl-6-carboxy-L-lysyl-D-alanyl- D-alanine  (cytosol)
   Genes: gvg:HMPREF0421_20470 or slac:SKTS_14590

3. N-Succinyl-LL-2,6-diaminoheptanedioate amidohydrolase, EC 3.5.1.18
   N-Succinyl-L-2,6-diaminopimelate + H2O ⇌ LL-2,6-Diaminopimelate + Succinate  (cytosol)
   Genes: sgo:SGO_0459

Subsystem: Lysine biosynthesis